One subsystem of Lactobacillus fructivorans KCTC 3543 (Tjmoutinho/Lactobacillus), a genome-scale metabolic model of Fructilactobacillus fructivorans: 4 reactions and 2 genes.
The model file names no subsystems; reactions are grouped by the subsystem or pathway that their identifiers have in BiGG, VMH, KEGG or MetaCyc, so a group may be only a fragment of its pathway.

1. rxn04779, EC 3.5.4.-
   H2O + H+ + Cyromazine <-> NH3 + N-Cyclopropylammeline  (cytosol)
   Genes: 941770_._3_._peg_._59

2. rxn04780, EC 3.5.4.-
   H2O + H+ + N-Cyclopropylammeline <-> NH3 + N-Cyclopropylammelide  (cytosol)
   Genes: 941770_._3_._peg_._59

3. rxn04781, EC 3.5.4.-
   H2O + H+ + N-Cyclopropylammelide <-> Cyanuric acid + Cyclopropylamine  (cytosol)
   Genes: 941770_._3_._peg_._59

4. biuret amidohydrolase, EC 3.5.1.84
   H2O + Biuret <-> NH3 + Allophanate  (cytosol)
   Genes: 941770_._3_._peg_._47

Genes: 941770_._3_._peg_._59, 941770_._3_._peg_._47

Subsystem: Atrazine degradation